SRR9220388.asm1 (Gibbons-Lab/2021_microbiome_course_data): Glycerolipid metabolism
Organism: an organism or community that the file does not name
4 reactions and 14 genes.
The model file names no subsystems; reactions are grouped by the subsystem or pathway that their identifiers have in BiGG, VMH, KEGG or MetaCyc, so a group may be only a fragment of its pathway.

- D-Glyceraldehyde + H+ + Nicotinamide adenine dinucleotide phosphate - reduced ⇌ Glycerol + Nicotinamide adenine dinucleotide phosphate in the cytosol. Alcohol dehydrogenase  glycerol  NADP (EC 1.1.1.2, 1.1.1.21, 1.1.1.372, 1.1.1.72), encoded by k141_1712_79 or k141_2541_59 or k141_2810_130 or k141_2889_45 or k141_2940_55 or k141_2953_80. Rhea 23592, 23593; KEGG R01041; MetaNetX MNXR95711.
- Glycerol → 3-Hydroxypropanal + H2O in the cytosol. Glycerol dehydratase (EC 4.2.1.30), encoded by k141_456_90 and k141_456_91 and k141_456_92. Rhea 19765, 19766; KEGG R01047; MetaNetX MNXR100324.
- ATP + Dihydroxyacetone → ADP + Dihydroxyacetone phosphate + H+ in the cytosol. Dihydroxyacetone kinase (EC 2.7.1.29), encoded by k141_2234_119 or k141_2541_22. Rhea 15773, 15774; KEGG R01011; MetaNetX MNXR97361.
- D-Glyceraldehyde + H2O + Nicotinamide adenine dinucleotide → (R)-Glycerate + 2 H+ + Nicotinamide adenine dinucleotide - reduced in the cytosol. D-Glyceraldehyde dehydrogenase (EC 1.2.1.3), encoded by k141_1475_1 or k141_2940_54 or k141_487_18. Rhea 30783, 30784; KEGG R01752; MetaNetX MNXR100310.